Organism: Saccharomyces cerevisiae S288C
Source: YMDB

## Proteins
Probable 1-acyl-sn-glycerol-3-phosphate acyltransferase (SLC1, YDL052C, P33333); Glycerol-3-phosphate O-acyltransferase 1 (GPT1, YBL011W, P32784); Glycerol-3-phosphate O-acyltransferase 2 (GPT2, YKR067W, P36148); Lysophospholipid acyltransferase (ALE1, YOR175C, Q08548); CDP-diacylglycerol--glycerol-3-phosphate 3-phosphatidyltransferase (PGS1, YCL004W, P25578); Phosphatidate cytidylyltransferase (CDS1, YBR029C, P38221); Cardiolipin synthase (CRD1, YDL142C, Q07560); Lipase 5 (TGL5, YOR081C, Q12043); Lipase 4 (TGL4, YKR089C, P36165); Phosphatidylglycerophosphatase GEP4, mitochondrial (GEP4, YHR100C, P38812); Taz1p (N1NWI7); Cld1p (N1P9W4); Mitochondrial distribution and morphology protein 35 (MDM35, YKL053C-A, O60200); Mitochondrial distribution and morphology protein 10 (MDM10, YAL010C, P18409); Maintenance of mitochondrial morphology protein 1 (MMM1, YLL006W, P41800); Mitochondrial distribution and morphology protein 34 (MDM34, YGL219C, P53083); Phosphatidate cytidylyltransferase, mitochondrial (TAM41, YGR046W, P53230); Protein UPS1, mitochondrial (UPS1, YLR193C, Q05776); Lysophosphatidic acid:oleoyl-CoA acyltransferase 1 (LOA1, YPR139C, Q06508); Mitochondrial distribution and morphology protein 12 (MDM12, YOL009C, Q92328)

## Metabolites
Coenzyme A; Glycerol 3-phosphate; Pyrophosphate; LPA(16:0/0:0); Cytidine triphosphate; Palmityl-CoA; Dihydroxyacetone phosphate; Cytidine monophosphate; NADPH; NADP; hexadec-2-enoyl-CoA; palmitoyl-CoA; hydron; water; phosphate; PA(16:0/16:1(9Z)); CL(14:0/14:1(11Z)/18:0/18:1(9Z)); 1-MLCL(0:0/16:0/16:0/16:0); 2-MLCL(16:0/16:0/16:0/0:0); CDP-DG(14:0/14:1(11Z)); CDP-DG(18:0/18:1(9Z)); PA(14:0/14:1(11Z)); PGP(16:0/16:0); PG(16:0/16:0); Glycerone phosphate

## Reactions of these enzymes among the pathway's metabolites
1. PA(14:0/14:1(11Z)) + Hydrogen Ion + Cytidine triphosphate => Pyrophosphate + CDP-DG(14:0/14:1(11Z)); enzyme: Phosphatidate cytidylyltransferase (CDS1), Phosphatidate cytidylyltransferase, mitochondrial (TAM41)
2. CDP-DG(14:0/14:1(11Z)) + Glycerol 3-phosphate => PGP(16:0/16:0) + Hydrogen Ion + Cytidine monophosphate; enzyme: CDP-diacylglycerol--glycerol-3-phosphate 3-phosphatidyltransferase (PGS1)
3. PGP(16:0/16:0) + water => phosphate + PG(16:0/16:0); enzyme: Phosphatidylglycerophosphatase GEP4, mitochondrial (GEP4)
4. PG(16:0/16:0) + CDP-DG(18:0/18:1(9Z)) => Cytidine monophosphate + Hydrogen Ion + CL(14:0/14:1(11Z)/18:0/18:1(9Z)); enzyme: Cardiolipin synthase (CRD1)
5. CL(14:0/14:1(11Z)/18:0/18:1(9Z)) => 1-MLCL(0:0/16:0/16:0/16:0); enzyme: Cld1p (N1P9W4)
6. 2-MLCL(16:0/16:0/16:0/0:0) => CL(14:0/14:1(11Z)/18:0/18:1(9Z)); enzyme: Taz1p (N1NWI7)

Pathway: Cardiolipin Biosynthesis CL(14:0/14:1(11Z)/18:0/18:1(9Z)) (PW008398)